Shewanella_baltica_S32_bc27_testmultiplegenomes (TheMEMOLab/SalmonMicrobialGenomeAtlas_SMGA): Pentose phosphate pathway
Organism: Shewanella baltica
17 reactions and 15 genes.
The model file names no subsystems; reactions are grouped by the subsystem or pathway that their identifiers have in BiGG, VMH, KEGG or MetaCyc, so a group may be only a fragment of its pathway.

1. ATP D ribose 5 phosphotransferase (R_rxn00772), EC 2.7.1.15
   ATP + D-Ribose => H+ + ADP + Alpha-D-Ribose 5-phosphate  (cytosol)
   Genes: Shewanella_baltica_S32_bc27__testmultiplegenomes.RAST.CDS.722 or Shewanella_baltica_S32_bc27__testmultiplegenomes.RAST.CDS.4094

2. ATP D ribose 5 phosphate diphosphotransferase (R_rxn00770), EC 2.7.6.1
   ATP + Alpha-D-Ribose 5-phosphate <=> H+ + AMP + 5-Phospho-alpha-D-ribose 1-diphosphate  (cytosol)
   Genes: Shewanella_baltica_S32_bc27__testmultiplegenomes.RAST.CDS.3730

3. D ribose 5 phosphate aldose ketose isomerase (R_rxn00777), EC 5.3.1.6
   Alpha-D-Ribose 5-phosphate <=> D-Ribulose 5-phosphate  (cytosol)
   Genes: Shewanella_baltica_S32_bc27__testmultiplegenomes.RAST.CDS.3484

4. D Ribulose 5 phosphate 3 epimerase (R_rxn01116), EC 5.1.3.1
   D-Ribulose 5-phosphate <=> D-Xylulose 5-phosphate  (cytosol)
   Genes: Shewanella_baltica_S32_bc27__testmultiplegenomes.RAST.CDS.4182

5. D Xylulose 5 phosphate D glyceraldehyde 3 phosphate lyase adding phosphate acetyl phosphate forming (R_rxn01187), EC 4.1.2.22, 4.1.2.9
   Phosphate + D-Xylulose 5-phosphate => H2O + Acetyl phosphate + Glyceraldehyde 3-phosphate  (cytosol)
   Genes: Shewanella_baltica_S32_bc27__testmultiplegenomes.RAST.CDS.1115

6. 2 deoxy D ribose 5 phosphate acetaldehyde lyase D glyceraldehyde 3 phosphate forming (R_rxn00784), EC 4.1.2.4
   2-Deoxy-D-ribose 5-phosphate <=> Acetaldehyde + Glyceraldehyde 3-phosphate  (cytosol)
   Genes: Shewanella_baltica_S32_bc27__testmultiplegenomes.RAST.CDS.3415

7. Sedoheptulose 7 phosphate D glyceraldehyde 3 phosphate glycolaldehyde transferase (R_rxn01200), EC 2.2.1.1
   Glyceraldehyde 3-phosphate + Sedoheptulose 7-phosphate <=> Alpha-D-Ribose 5-phosphate + D-Xylulose 5-phosphate  (cytosol)
   Genes: Shewanella_baltica_S32_bc27__testmultiplegenomes.RAST.CDS.3644

8. D Ribose 1 5 phosphomutase (R_rxn00778), EC 5.4.2.2, 5.4.2.7
   Alpha-D-Ribose 5-phosphate => Alpha-D-Ribose 1-phosphate  (cytosol)
   Genes: Shewanella_baltica_S32_bc27__testmultiplegenomes.RAST.CDS.3413

9. sedoheptulose 7 phosphate D glyceraldehyde 3 phosphate glyceronetransferase (R_rxn01333), EC 2.2.1.2
   Glyceraldehyde 3-phosphate + Sedoheptulose 7-phosphate <=> D-Fructose 6-phosphate + D-Erythrose 4-phosphate  (cytosol)
   Genes: Shewanella_baltica_S32_bc27__testmultiplegenomes.RAST.CDS.1113

10. ATP D Gluconate 6 phosphotransferase (R_rxn01275), EC 2.7.1.12
   ATP + D-Gluconate => H+ + ADP + 6-Phospho-D-gluconate  (cytosol)
   Genes: Shewanella_baltica_S32_bc27__testmultiplegenomes.RAST.CDS.4161

11. 6 phospho D gluconate NADP plus 2 oxidoreductase decarboxylating (R_rxn01115), EC 1.1.1.351, 1.1.1.44
   NADP+ + 6-Phospho-D-gluconate => CO2 + NADPH + D-Ribulose 5-phosphate  (cytosol)
   Genes: Shewanella_baltica_S32_bc27__testmultiplegenomes.RAST.CDS.3005 or Shewanella_baltica_S32_bc27__testmultiplegenomes.RAST.CDS.3005

12. 6 Phospho D gluconate hydro lyase2 dehydro 3 deoxy 6 phospho D gluconate forming (R_rxn01477), EC 4.2.1.12
   6-Phospho-D-gluconate => H2O + 2-Dehydro-3-deoxy-D-gluconate 6-phosphate  (cytosol)
   Genes: Shewanella_baltica_S32_bc27__testmultiplegenomes.RAST.CDS.2111

13. 2 dehydro 3 deoxy D gluconate 6 phosphate D glyceraldehyde 3 phosphate lyase (R_rxn03884), EC 4.1.2.-, 4.1.2.14
   2-Dehydro-3-deoxy-D-gluconate 6-phosphate => Pyruvate + Glyceraldehyde 3-phosphate  (cytosol)
   Genes: Shewanella_baltica_S32_bc27__testmultiplegenomes.RAST.CDS.2112

14. 6 Phospho D gluconate hydro lyase2 dehydro 3 deoxy 6 phospho D gluconate forming (R_rxn15296), EC 4.2.1.12
   6-Phospho-D-gluconate => H2O + 2-Dehydro-3-deoxy-D-galactonate 6-phosphate  (cytosol)
   Genes: Shewanella_baltica_S32_bc27__testmultiplegenomes.RAST.CDS.2111

15. 6 Phospho D glucono 1 5 lactone lactonohydrolase (R_rxn01476), EC 3.1.1.31
   H2O + 6-phospho-D-glucono-1,5-lactone => H+ + 6-Phospho-D-gluconate  (cytosol)
   Genes: Shewanella_baltica_S32_bc27__testmultiplegenomes.RAST.CDS.2110

16. 2 deoxy D ribose 1 phosphate 1 5 phosphomutase (R_rxn01986), EC 5.4.2.7
   2-Deoxy-D-ribose 1-phosphate <=> 2-Deoxy-D-ribose 5-phosphate  (cytosol)
   Genes: Shewanella_baltica_S32_bc27__testmultiplegenomes.RAST.CDS.3413

17. R02750 (R_rxn01987), EC 2.7.1.15
   H+ + ADP + 2-Deoxy-D-ribose 5-phosphate <=> ATP + Deoxyribose  (cytosol)
   Genes: Shewanella_baltica_S32_bc27__testmultiplegenomes.RAST.CDS.722 or Shewanella_baltica_S32_bc27__testmultiplegenomes.RAST.CDS.4094

Genes: Shewanella_baltica_S32_bc27__testmultiplegenomes.RAST.CDS.3730, Shewanella_baltica_S32_bc27__testmultiplegenomes.RAST.CDS.722, Shewanella_baltica_S32_bc27__testmultiplegenomes.RAST.CDS.4094, Shewanella_baltica_S32_bc27__testmultiplegenomes.RAST.CDS.3484, Shewanella_baltica_S32_bc27__testmultiplegenomes.RAST.CDS.3413, Shewanella_baltica_S32_bc27__testmultiplegenomes.RAST.CDS.3415, Shewanella_baltica_S32_bc27__testmultiplegenomes.RAST.CDS.3005, Shewanella_baltica_S32_bc27__testmultiplegenomes.RAST.CDS.4182, Shewanella_baltica_S32_bc27__testmultiplegenomes.RAST.CDS.1115, Shewanella_baltica_S32_bc27__testmultiplegenomes.RAST.CDS.3644, Shewanella_baltica_S32_bc27__testmultiplegenomes.RAST.CDS.4161, Shewanella_baltica_S32_bc27__testmultiplegenomes.RAST.CDS.1113, Shewanella_baltica_S32_bc27__testmultiplegenomes.RAST.CDS.2110, Shewanella_baltica_S32_bc27__testmultiplegenomes.RAST.CDS.2111, Shewanella_baltica_S32_bc27__testmultiplegenomes.RAST.CDS.2112